ME_matrix_GlcAer_WT (opencobra/cobratoolbox): Reactions with no subsystem (part 296 of 494)
Organism: an organism or community that the file does not name
61636 reactions.

- TU0-13087_mRNA_cleav_cplx + 75 H2O -> RNase_III_dim_inact + 17 AMP C10H12N5O7P + b0913_mRNA + b0914_mRNA + b0915_mRNA + b0916_mRNA + 13 CMP C9H12N3O8P + 19 GMP C10H12N5O8P + 75 H+ + 23 UMP C9H11N2O9P. TU0-13087_cleavage, no gene assigned.
- b0913_mRNA -> b0913_mRNA_1. b0913_mRNA_CONV, no gene assigned.
- b0913_mRNA_1 + fmet_tRNA_met + H2O + rib_30_ini + rib_50 -> IF1_inact + IF2-GDP + IF3_inact + H+ + Phosphate + rib_ini_b0913_1. tl_ini_b0913_1_rib, no gene assigned.
- b0913_mRNA_1 + 22 fmet_tRNA_met + 22 H2O + 22 rib_30_ini + 22 rib_50 -> 22 IF1_inact + 22 IF2-GDP + 22 IF3_inact + 22 H+ + 22 Phosphate + rib_ini_b0913_22. tl_ini_b0913_22_rib, no gene assigned.
- b0913_mRNA_1 + 44 fmet_tRNA_met + 44 H2O + 44 rib_30_ini + 44 rib_50 -> 44 IF1_inact + 44 IF2-GDP + 44 IF3_inact + 44 H+ + 44 Phosphate + rib_ini_b0913_44. tl_ini_b0913_44_rib, no gene assigned.
- b0914_mRNA -> b0914_mRNA_1. b0914_mRNA_CONV, no gene assigned.
- b0914_mRNA_1 + 17 fmet_tRNA_met + 17 H2O + 17 rib_30_ini + 17 rib_50 -> 17 IF1_inact + 17 IF2-GDP + 17 IF3_inact + 17 H+ + 17 Phosphate + rib_ini_b0914_17. tl_ini_b0914_17_rib, no gene assigned.
- b0914_mRNA_1 + fmet_tRNA_met + H2O + rib_30_ini + rib_50 -> IF1_inact + IF2-GDP + IF3_inact + H+ + Phosphate + rib_ini_b0914_1. tl_ini_b0914_1_rib, no gene assigned.
- b0914_mRNA_1 + 34 fmet_tRNA_met + 34 H2O + 34 rib_30_ini + 34 rib_50 -> 34 IF1_inact + 34 IF2-GDP + 34 IF3_inact + 34 H+ + 34 Phosphate + rib_ini_b0914_34. tl_ini_b0914_34_rib, no gene assigned.
- b0915_mRNA -> b0915_mRNA_1. b0915_mRNA_CONV, no gene assigned.
- b0915_mRNA_1 + 19 fmet_tRNA_met + 19 H2O + 19 rib_30_ini + 19 rib_50 -> 19 IF1_inact + 19 IF2-GDP + 19 IF3_inact + 19 H+ + 19 Phosphate + rib_ini_b0915_19. tl_ini_b0915_19_rib, no gene assigned.
- b0915_mRNA_1 + fmet_tRNA_met + H2O + rib_30_ini + rib_50 -> IF1_inact + IF2-GDP + IF3_inact + H+ + Phosphate + rib_ini_b0915_1. tl_ini_b0915_1_rib, no gene assigned.
- b0915_mRNA_1 + 9 fmet_tRNA_met + 9 H2O + 9 rib_30_ini + 9 rib_50 -> 9 IF1_inact + 9 IF2-GDP + 9 IF3_inact + 9 H+ + 9 Phosphate + rib_ini_b0915_9. tl_ini_b0915_9_rib, no gene assigned.
- b0916_mRNA -> b0916_mRNA_1. b0916_mRNA_CONV, no gene assigned.
- b0916_mRNA_1 + 12 fmet_tRNA_met + 12 H2O + 12 rib_30_ini + 12 rib_50 -> 12 IF1_inact + 12 IF2-GDP + 12 IF3_inact + 12 H+ + 12 Phosphate + rib_ini_b0916_12. tl_ini_b0916_12_rib, no gene assigned.
- b0916_mRNA_1 + fmet_tRNA_met + H2O + rib_30_ini + rib_50 -> IF1_inact + IF2-GDP + IF3_inact + H+ + Phosphate + rib_ini_b0916_1. tl_ini_b0916_1_rib, no gene assigned.
- b0916_mRNA_1 + 24 fmet_tRNA_met + 24 H2O + 24 rib_30_ini + 24 rib_50 -> 24 IF1_inact + 24 IF2-GDP + 24 IF3_inact + 24 H+ + 24 Phosphate + rib_ini_b0916_24. tl_ini_b0916_24_rib, no gene assigned.
- RNase_III_dim + TU0-13088_mRNA <-> TU0-13088_mRNA_cleav_cplx. TU0-13088_cleavage_cplx, no gene assigned.
- TU0-13088_mRNA_cleav_cplx + H2O -> RNase_III_dim_inact + b0917_mRNA + b0918_mRNA + H+. TU0-13088_cleavage, no gene assigned.
- b0917_mRNA -> b0917_mRNA_1. b0917_mRNA_CONV, no gene assigned.
- b0917_mRNA_1 + fmet_tRNA_met + H2O + rib_30_ini + rib_50 -> IF1_inact + IF2-GDP + IF3_inact + H+ + Phosphate + rib_ini_b0917_1. tl_ini_b0917_1_rib, no gene assigned.
- b0917_mRNA_1 + 3 fmet_tRNA_met + 3 H2O + 3 rib_30_ini + 3 rib_50 -> 3 IF1_inact + 3 IF2-GDP + 3 IF3_inact + 3 H+ + 3 Phosphate + rib_ini_b0917_3. tl_ini_b0917_3_rib, no gene assigned.
- b0918_mRNA -> b0918_mRNA_1. b0918_mRNA_CONV, no gene assigned.
- b0918_mRNA_1 + 14 fmet_tRNA_met + 14 H2O + 14 rib_30_ini + 14 rib_50 -> 14 IF1_inact + 14 IF2-GDP + 14 IF3_inact + 14 H+ + 14 Phosphate + rib_ini_b0918_14. tl_ini_b0918_14_rib, no gene assigned.
- b0918_mRNA_1 + fmet_tRNA_met + H2O + rib_30_ini + rib_50 -> IF1_inact + IF2-GDP + IF3_inact + H+ + Phosphate + rib_ini_b0918_1. tl_ini_b0918_1_rib, no gene assigned.
- b0918_mRNA_1 + 7 fmet_tRNA_met + 7 H2O + 7 rib_30_ini + 7 rib_50 -> 7 IF1_inact + 7 IF2-GDP + 7 IF3_inact + 7 H+ + 7 Phosphate + rib_ini_b0918_7. tl_ini_b0918_7_rib, no gene assigned.
- b1465_v1_mRNA -> b1465_mRNA_1. b1465_v1_mRNA_CONV, no gene assigned.
- b1465_mRNA_1 + 13 fmet_tRNA_met + 13 H2O + 13 rib_30_ini + 13 rib_50 -> 13 IF1_inact + 13 IF2-GDP + 13 IF3_inact + 13 H+ + 13 Phosphate + rib_ini_b1465_13. tl_ini_b1465_13_rib, no gene assigned.
- b1465_mRNA_1 + fmet_tRNA_met + H2O + rib_30_ini + rib_50 -> IF1_inact + IF2-GDP + IF3_inact + H+ + Phosphate + rib_ini_b1465_1. tl_ini_b1465_1_rib, no gene assigned.
- b1465_mRNA_1 + 6 fmet_tRNA_met + 6 H2O + 6 rib_30_ini + 6 rib_50 -> 6 IF1_inact + 6 IF2-GDP + 6 IF3_inact + 6 H+ + 6 Phosphate + rib_ini_b1465_6. tl_ini_b1465_6_rib, no gene assigned.
- b1466_v1_mRNA -> b1466_mRNA_1. b1466_v1_mRNA_CONV, no gene assigned.
- b1466_mRNA_1 + 13 fmet_tRNA_met + 13 H2O + 13 rib_30_ini + 13 rib_50 -> 13 IF1_inact + 13 IF2-GDP + 13 IF3_inact + 13 H+ + 13 Phosphate + rib_ini_b1466_13. tl_ini_b1466_13_rib, no gene assigned.
- b1466_mRNA_1 + fmet_tRNA_met + H2O + rib_30_ini + rib_50 -> IF1_inact + IF2-GDP + IF3_inact + H+ + Phosphate + rib_ini_b1466_1. tl_ini_b1466_1_rib, no gene assigned.
- b1466_mRNA_1 + 6 fmet_tRNA_met + 6 H2O + 6 rib_30_ini + 6 rib_50 -> 6 IF1_inact + 6 IF2-GDP + 6 IF3_inact + 6 H+ + 6 Phosphate + rib_ini_b1466_6. tl_ini_b1466_6_rib, no gene assigned.
- RNAP_24 + TU0-3424_DNA_act + 5 ATP C10H12N5O13P3 + CTP C9H12N3O14P3 + GTP C10H12N5O14P3 + 9 UTP C9H11N2O15P3 -> RpoE_mono_inact + 15 Diphosphate + transcr_ini_TU0-3424_cplx. tscr_ini_TU0-3424, no gene assigned.
- GreA_mono + GreB_mono + Mfd_mono + NusA_mono + NusG_mono + Rho_hexa + RpoZ_mono + transcr_ini_TU0-3424_cplx <-> transcr_elo_TU0-3424_cplx. tscr_elo_TU0-3424_ini_rho_dep, no gene assigned.
- 234 ATP C10H12N5O13P3 + 265 CTP C9H12N3O14P3 + 251 GTP C10H12N5O14P3 + 3 H2O + transcr_elo_TU0-3424_cplx + 206 UTP C9H11N2O15P3 -> GreA_mono_inact + GreB_mono_inact + Mfd_mono_inact + NusA_mono_inact + NusG_mono_inact + Rho_hexa_inact + RpoZ_mono_inact + TU0-3424_DNA_neu + 3 ADP C10H12N5O10P2 + b4160_mRNA + 3 H+ + hRNAP_inact + 3 Phosphate + 953 Diphosphate. tscr_elo_term_TU0-3424_rho_dep, no gene assigned.
- TU0-3424_DNA_neu -> TU0-3424_DNA_act. TU0-3424_DNA_act_bind, no gene assigned.
- b4160_mRNA -> b4160_mRNA_1. b4160_mRNA_CONV, no gene assigned.
- b4160_mRNA_1 + 18 fmet_tRNA_met + 18 H2O + 18 rib_30_ini + 18 rib_50 -> 18 IF1_inact + 18 IF2-GDP + 18 IF3_inact + 18 H+ + 18 Phosphate + rib_ini_b4160_18. tl_ini_b4160_18_rib, no gene assigned.
- b4160_mRNA_1 + fmet_tRNA_met + H2O + rib_30_ini + rib_50 -> IF1_inact + IF2-GDP + IF3_inact + H+ + Phosphate + rib_ini_b4160_1. tl_ini_b4160_1_rib, no gene assigned.
- b4160_mRNA_1 + 9 fmet_tRNA_met + 9 H2O + 9 rib_30_ini + 9 rib_50 -> 9 IF1_inact + 9 IF2-GDP + 9 IF3_inact + 9 H+ + 9 Phosphate + rib_ini_b4160_9. tl_ini_b4160_9_rib, no gene assigned.
- RNAP_24 + TU0-3425_DNA_act + 5 ATP C10H12N5O13P3 + 3 CTP C9H12N3O14P3 + 4 GTP C10H12N5O14P3 + 4 UTP C9H11N2O15P3 -> RpoE_mono_inact + 15 Diphosphate + transcr_ini_TU0-3425_cplx. tscr_ini_TU0-3425, no gene assigned.
- GreA_mono + GreB_mono + Mfd_mono + NusA_mono + NusG_mono + Rho_hexa + RpoZ_mono + transcr_ini_TU0-3425_cplx <-> transcr_elo_TU0-3425_cplx. tscr_elo_TU0-3425_ini_rho_dep, no gene assigned.
- 143 ATP C10H12N5O13P3 + 176 CTP C9H12N3O14P3 + 248 GTP C10H12N5O14P3 + 3 H2O + transcr_elo_TU0-3425_cplx + 242 UTP C9H11N2O15P3 -> GreA_mono_inact + GreB_mono_inact + Mfd_mono_inact + NusA_mono_inact + NusG_mono_inact + Rho_hexa_inact + RpoZ_mono_inact + TU0-3425_DNA_neu + 3 ADP C10H12N5O10P2 + b3057_mRNA + 3 H+ + hRNAP_inact + 3 Phosphate + 806 Diphosphate. tscr_elo_term_TU0-3425_rho_dep, no gene assigned.
- TU0-3425_DNA_neu -> TU0-3425_DNA_act. TU0-3425_DNA_act_bind, no gene assigned.
- b3057_mRNA -> b3057_mRNA_1. b3057_mRNA_CONV, no gene assigned.
- b3057_mRNA_1 + 16 fmet_tRNA_met + 16 H2O + 16 rib_30_ini + 16 rib_50 -> 16 IF1_inact + 16 IF2-GDP + 16 IF3_inact + 16 H+ + 16 Phosphate + rib_ini_b3057_16. tl_ini_b3057_16_rib, no gene assigned.
- b3057_mRNA_1 + fmet_tRNA_met + H2O + rib_30_ini + rib_50 -> IF1_inact + IF2-GDP + IF3_inact + H+ + Phosphate + rib_ini_b3057_1. tl_ini_b3057_1_rib, no gene assigned.
- b3057_mRNA_1 + 8 fmet_tRNA_met + 8 H2O + 8 rib_30_ini + 8 rib_50 -> 8 IF1_inact + 8 IF2-GDP + 8 IF3_inact + 8 H+ + 8 Phosphate + rib_ini_b3057_8. tl_ini_b3057_8_rib, no gene assigned.
- RNAP_24 + TU0-4141_DNA_act + 7 ATP C10H12N5O13P3 + 4 GTP C10H12N5O14P3 + 5 UTP C9H11N2O15P3 -> RpoE_mono_inact + 15 Diphosphate + transcr_ini_TU0-4141_cplx. tscr_ini_TU0-4141, no gene assigned.
- GreA_mono + GreB_mono + Mfd_mono + NusA_mono + NusG_mono + Rho_hexa + RpoZ_mono + transcr_ini_TU0-4141_cplx <-> transcr_elo_TU0-4141_cplx. tscr_elo_TU0-4141_ini_rho_dep, no gene assigned.
- 199 ATP C10H12N5O13P3 + 156 CTP C9H12N3O14P3 + 184 GTP C10H12N5O14P3 + 3 H2O + transcr_elo_TU0-4141_cplx + 159 UTP C9H11N2O15P3 -> GreA_mono_inact + GreB_mono_inact + Mfd_mono_inact + NusA_mono_inact + NusG_mono_inact + Rho_hexa_inact + RpoZ_mono_inact + TU0-4141_DNA_neu + 3 ADP C10H12N5O10P2 + b2893_mRNA + 3 H+ + hRNAP_inact + 3 Phosphate + 695 Diphosphate. tscr_elo_term_TU0-4141_rho_dep, no gene assigned.
- TU0-4141_DNA_neu -> TU0-4141_DNA_act. TU0-4141_DNA_act_bind, no gene assigned.
- b2893_mRNA -> b2893_mRNA_1. b2893_mRNA_CONV, no gene assigned.
- RNAP_24 + TU0-4181_DNA_act + 4 ATP C10H12N5O13P3 + 4 CTP C9H12N3O14P3 + 3 GTP C10H12N5O14P3 + 5 UTP C9H11N2O15P3 -> RpoE_mono_inact + 15 Diphosphate + transcr_ini_TU0-4181_cplx. tscr_ini_TU0-4181, no gene assigned.
- GreA_mono + GreB_mono + Mfd_mono + NusA_mono + NusG_mono + Rho_hexa + RpoZ_mono + transcr_ini_TU0-4181_cplx <-> transcr_elo_TU0-4181_cplx. tscr_elo_TU0-4181_ini_rho_dep, no gene assigned.
- 1132 ATP C10H12N5O13P3 + 933 CTP C9H12N3O14P3 + 1001 GTP C10H12N5O14P3 + 3 H2O + transcr_elo_TU0-4181_cplx + 1142 UTP C9H11N2O15P3 -> GreA_mono_inact + GreB_mono_inact + Mfd_mono_inact + NusA_mono_inact + NusG_mono_inact + Rho_hexa_inact + RpoZ_mono_inact + TU0-4181_DNA_neu + TU0-4181_mRNA + 3 ADP C10H12N5O10P2 + 3 H+ + hRNAP_inact + 3 Phosphate + 4205 Diphosphate. tscr_elo_term_TU0-4181_rho_dep, no gene assigned.
- TU0-4181_DNA_neu -> TU0-4181_DNA_act. TU0-4181_DNA_act_bind, no gene assigned.
- RNase_III_dim + TU0-4181_mRNA <-> TU0-4181_mRNA_cleav_cplx. TU0-4181_cleavage_cplx, no gene assigned.
- TU0-4181_mRNA_cleav_cplx + 24 H2O -> RNase_III_dim_inact + 6 AMP C10H12N5O7P + b3619_v3_mRNA + b3620_v3_mRNA + b3621_v3_mRNA + b3622_v3_mRNA + 5 CMP C9H12N3O8P + 7 GMP C10H12N5O8P + 24 H+ + 3 UMP C9H11N2O9P. TU0-4181_cleavage, no gene assigned.
- b3619_v3_mRNA -> b3619_mRNA_1. b3619_v3_mRNA_CONV, no gene assigned.
- b3620_v3_mRNA -> b3620_mRNA_1. b3620_v3_mRNA_CONV, no gene assigned.
- b3621_v3_mRNA -> b3621_mRNA_1. b3621_v3_mRNA_CONV, no gene assigned.
- b3622_v3_mRNA -> b3622_mRNA_1. b3622_v3_mRNA_CONV, no gene assigned.
- RNAP_24 + TU0-4184_DNA_act + 4 ATP C10H12N5O13P3 + 5 CTP C9H12N3O14P3 + 2 GTP C10H12N5O14P3 + 5 UTP C9H11N2O15P3 -> RpoE_mono_inact + 15 Diphosphate + transcr_ini_TU0-4184_cplx. tscr_ini_TU0-4184, no gene assigned.
- GreA_mono + GreB_mono + Mfd_mono + NusA_mono + NusG_mono + Rho_hexa + RpoZ_mono + transcr_ini_TU0-4184_cplx <-> transcr_elo_TU0-4184_cplx. tscr_elo_TU0-4184_ini_rho_dep, no gene assigned.
- 253 ATP C10H12N5O13P3 + 246 CTP C9H12N3O14P3 + 289 GTP C10H12N5O14P3 + 3 H2O + transcr_elo_TU0-4184_cplx + 225 UTP C9H11N2O15P3 -> GreA_mono_inact + GreB_mono_inact + Mfd_mono_inact + NusA_mono_inact + NusG_mono_inact + Rho_hexa_inact + RpoZ_mono_inact + TU0-4184_DNA_neu + 3 ADP C10H12N5O10P2 + b0179_v1_mRNA + 3 H+ + hRNAP_inact + 3 Phosphate + 1010 Diphosphate. tscr_elo_term_TU0-4184_rho_dep, no gene assigned.
- TU0-4184_DNA_neu -> TU0-4184_DNA_act. TU0-4184_DNA_act_bind, no gene assigned.
- b0179_v1_mRNA -> b0179_mRNA_1. b0179_v1_mRNA_CONV, no gene assigned.
- b0179_mRNA_1 + 10 fmet_tRNA_met + 10 H2O + 10 rib_30_ini + 10 rib_50 -> 10 IF1_inact + 10 IF2-GDP + 10 IF3_inact + 10 H+ + 10 Phosphate + rib_ini_b0179_10. tl_ini_b0179_10_rib, no gene assigned.
- b0179_mRNA_1 + fmet_tRNA_met + H2O + rib_30_ini + rib_50 -> IF1_inact + IF2-GDP + IF3_inact + H+ + Phosphate + rib_ini_b0179_1. tl_ini_b0179_1_rib, no gene assigned.
- b0179_mRNA_1 + 20 fmet_tRNA_met + 20 H2O + 20 rib_30_ini + 20 rib_50 -> 20 IF1_inact + 20 IF2-GDP + 20 IF3_inact + 20 H+ + 20 Phosphate + rib_ini_b0179_20. tl_ini_b0179_20_rib, no gene assigned.
- RNAP_24 + TU0-4201_DNA_act + 4 ATP C10H12N5O13P3 + 5 CTP C9H12N3O14P3 + 2 GTP C10H12N5O14P3 + 5 UTP C9H11N2O15P3 -> RpoE_mono_inact + 15 Diphosphate + transcr_ini_TU0-4201_cplx. tscr_ini_TU0-4201, no gene assigned.
- GreA_mono + GreB_mono + Mfd_mono + NusA_mono + NusG_mono + Rho_hexa + RpoZ_mono + transcr_ini_TU0-4201_cplx <-> transcr_elo_TU0-4201_cplx. tscr_elo_TU0-4201_ini_rho_dep, no gene assigned.
- 304 ATP C10H12N5O13P3 + 319 CTP C9H12N3O14P3 + 357 GTP C10H12N5O14P3 + 3 H2O + transcr_elo_TU0-4201_cplx + 264 UTP C9H11N2O15P3 -> GreA_mono_inact + GreB_mono_inact + Mfd_mono_inact + NusA_mono_inact + NusG_mono_inact + Rho_hexa_inact + RpoZ_mono_inact + TU0-4201_DNA_neu + 3 ADP C10H12N5O10P2 + b1210_v1_mRNA + 3 H+ + hRNAP_inact + 3 Phosphate + 1241 Diphosphate. tscr_elo_term_TU0-4201_rho_dep, no gene assigned.
- TU0-4201_DNA_neu -> TU0-4201_DNA_act. TU0-4201_DNA_act_bind, no gene assigned.
- b1210_v1_mRNA -> b1210_mRNA_1. b1210_v1_mRNA_CONV, no gene assigned.
- b1210_mRNA_1 + 12 fmet_tRNA_met + 12 H2O + 12 rib_30_ini + 12 rib_50 -> 12 IF1_inact + 12 IF2-GDP + 12 IF3_inact + 12 H+ + 12 Phosphate + rib_ini_b1210_12. tl_ini_b1210_12_rib, no gene assigned.
- b1210_mRNA_1 + fmet_tRNA_met + H2O + rib_30_ini + rib_50 -> IF1_inact + IF2-GDP + IF3_inact + H+ + Phosphate + rib_ini_b1210_1. tl_ini_b1210_1_rib, no gene assigned.
- b1210_mRNA_1 + 24 fmet_tRNA_met + 24 H2O + 24 rib_30_ini + 24 rib_50 -> 24 IF1_inact + 24 IF2-GDP + 24 IF3_inact + 24 H+ + 24 Phosphate + rib_ini_b1210_24. tl_ini_b1210_24_rib, no gene assigned.
- RNAP_24 + TU0-4421_DNA_act + 5 ATP C10H12N5O13P3 + 3 GTP C10H12N5O14P3 + 8 UTP C9H11N2O15P3 -> RpoE_mono_inact + 15 Diphosphate + transcr_ini_TU0-4421_cplx. tscr_ini_TU0-4421, no gene assigned.
- GreA_mono + GreB_mono + Mfd_mono + NusA_mono + NusG_mono + RpoZ_mono + transcr_ini_TU0-4421_cplx <-> transcr_elo_TU0-4421_cplx. tscr_elo_TU0-4421_ini, no gene assigned.
- 394 ATP C10H12N5O13P3 + 498 CTP C9H12N3O14P3 + 565 GTP C10H12N5O14P3 + transcr_elo_TU0-4421_cplx + 474 UTP C9H11N2O15P3 -> GreA_mono_inact + GreB_mono_inact + Mfd_mono_inact + NusA_mono_inact + NusG_mono_inact + RpoZ_mono_inact + TU0-4421_DNA_neu + b0679_mRNA + hRNAP_inact + 1931 Diphosphate. tscr_elo_term_TU0-4421, no gene assigned.
- TU0-4421_DNA_neu -> TU0-4421_DNA_act. TU0-4421_DNA_act_bind, no gene assigned.
- b0679_mRNA -> b0679_mRNA_1. b0679_mRNA_CONV, no gene assigned.
- b0679_mRNA_1 + 19 fmet_tRNA_met + 19 H2O + 19 rib_30_ini + 19 rib_50 -> 19 IF1_inact + 19 IF2-GDP + 19 IF3_inact + 19 H+ + 19 Phosphate + rib_ini_b0679_19. tl_ini_b0679_19_rib, no gene assigned.
- b0679_mRNA_1 + fmet_tRNA_met + H2O + rib_30_ini + rib_50 -> IF1_inact + IF2-GDP + IF3_inact + H+ + Phosphate + rib_ini_b0679_1. tl_ini_b0679_1_rib, no gene assigned.
- b0679_mRNA_1 + 38 fmet_tRNA_met + 38 H2O + 38 rib_30_ini + 38 rib_50 -> 38 IF1_inact + 38 IF2-GDP + 38 IF3_inact + 38 H+ + 38 Phosphate + rib_ini_b0679_38. tl_ini_b0679_38_rib, no gene assigned.
- RNAP_24 + TU0-5162_DNA_act + 5 ATP C10H12N5O13P3 + 4 CTP C9H12N3O14P3 + 3 GTP C10H12N5O14P3 + 4 UTP C9H11N2O15P3 -> RpoE_mono_inact + 15 Diphosphate + transcr_ini_TU0-5162_cplx. tscr_ini_TU0-5162, no gene assigned.
- GreA_mono + GreB_mono + Mfd_mono + NusA_mono + NusG_mono + Rho_hexa + RpoZ_mono + transcr_ini_TU0-5162_cplx <-> transcr_elo_TU0-5162_cplx. tscr_elo_TU0-5162_ini_rho_dep, no gene assigned.
- 985 ATP C10H12N5O13P3 + 1118 CTP C9H12N3O14P3 + 1296 GTP C10H12N5O14P3 + 3 H2O + transcr_elo_TU0-5162_cplx + 995 UTP C9H11N2O15P3 -> GreA_mono_inact + GreB_mono_inact + Mfd_mono_inact + NusA_mono_inact + NusG_mono_inact + Rho_hexa_inact + RpoZ_mono_inact + TU0-5162_DNA_neu + TU0-5162_mRNA + 3 ADP C10H12N5O10P2 + 3 H+ + hRNAP_inact + 3 Phosphate + 4391 Diphosphate. tscr_elo_term_TU0-5162_rho_dep, no gene assigned.
- TU0-5162_DNA_neu -> TU0-5162_DNA_act. TU0-5162_DNA_act_bind, no gene assigned.
- RNase_III_dim + TU0-5162_mRNA <-> TU0-5162_mRNA_cleav_cplx. TU0-5162_cleavage_cplx, no gene assigned.
- TU0-5162_mRNA_cleav_cplx + 51 H2O -> RNase_III_dim_inact + 13 AMP C10H12N5O7P + b4193_mRNA + b4194_mRNA + b4195_mRNA + b4196_mRNA + b4197_mRNA + b4198_mRNA + 6 CMP C9H12N3O8P + 17 GMP C10H12N5O8P + 51 H+ + 10 UMP C9H11N2O9P. TU0-5162_cleavage, no gene assigned.
- b4193_mRNA -> b4193_mRNA_1. b4193_mRNA_CONV, no gene assigned.
- b4193_mRNA_1 + 13 fmet_tRNA_met + 13 H2O + 13 rib_30_ini + 13 rib_50 -> 13 IF1_inact + 13 IF2-GDP + 13 IF3_inact + 13 H+ + 13 Phosphate + rib_ini_b4193_13. tl_ini_b4193_13_rib, no gene assigned.
- b4193_mRNA_1 + fmet_tRNA_met + H2O + rib_30_ini + rib_50 -> IF1_inact + IF2-GDP + IF3_inact + H+ + Phosphate + rib_ini_b4193_1. tl_ini_b4193_1_rib, no gene assigned.
- b4193_mRNA_1 + 27 fmet_tRNA_met + 27 H2O + 27 rib_30_ini + 27 rib_50 -> 27 IF1_inact + 27 IF2-GDP + 27 IF3_inact + 27 H+ + 27 Phosphate + rib_ini_b4193_27. tl_ini_b4193_27_rib, no gene assigned.
- b4194_mRNA -> b4194_mRNA_1. b4194_mRNA_CONV, no gene assigned.
- b4194_mRNA_1 + fmet_tRNA_met + H2O + rib_30_ini + rib_50 -> IF1_inact + IF2-GDP + IF3_inact + H+ + Phosphate + rib_ini_b4194_1. tl_ini_b4194_1_rib, no gene assigned.
- b4194_mRNA_1 + 2 fmet_tRNA_met + 2 H2O + 2 rib_30_ini + 2 rib_50 -> 2 IF1_inact + 2 IF2-GDP + 2 IF3_inact + 2 H+ + 2 Phosphate + rib_ini_b4194_2. tl_ini_b4194_2_rib, no gene assigned.
- b4194_mRNA_1 + 5 fmet_tRNA_met + 5 H2O + 5 rib_30_ini + 5 rib_50 -> 5 IF1_inact + 5 IF2-GDP + 5 IF3_inact + 5 H+ + 5 Phosphate + rib_ini_b4194_5. tl_ini_b4194_5_rib, no gene assigned.
- b4195_mRNA -> b4195_mRNA_1. b4195_mRNA_CONV, no gene assigned.
- b4195_mRNA_1 + fmet_tRNA_met + H2O + rib_30_ini + rib_50 -> IF1_inact + IF2-GDP + IF3_inact + H+ + Phosphate + rib_ini_b4195_1. tl_ini_b4195_1_rib, no gene assigned.
- b4195_mRNA_1 + 4 fmet_tRNA_met + 4 H2O + 4 rib_30_ini + 4 rib_50 -> 4 IF1_inact + 4 IF2-GDP + 4 IF3_inact + 4 H+ + 4 Phosphate + rib_ini_b4195_4. tl_ini_b4195_4_rib, no gene assigned.
- b4195_mRNA_1 + 9 fmet_tRNA_met + 9 H2O + 9 rib_30_ini + 9 rib_50 -> 9 IF1_inact + 9 IF2-GDP + 9 IF3_inact + 9 H+ + 9 Phosphate + rib_ini_b4195_9. tl_ini_b4195_9_rib, no gene assigned.
- b4196_mRNA -> b4196_mRNA_1. b4196_mRNA_CONV, no gene assigned.
- b4196_mRNA_1 + 12 fmet_tRNA_met + 12 H2O + 12 rib_30_ini + 12 rib_50 -> 12 IF1_inact + 12 IF2-GDP + 12 IF3_inact + 12 H+ + 12 Phosphate + rib_ini_b4196_12. tl_ini_b4196_12_rib, no gene assigned.
- b4196_mRNA_1 + fmet_tRNA_met + H2O + rib_30_ini + rib_50 -> IF1_inact + IF2-GDP + IF3_inact + H+ + Phosphate + rib_ini_b4196_1. tl_ini_b4196_1_rib, no gene assigned.
- b4196_mRNA_1 + 6 fmet_tRNA_met + 6 H2O + 6 rib_30_ini + 6 rib_50 -> 6 IF1_inact + 6 IF2-GDP + 6 IF3_inact + 6 H+ + 6 Phosphate + rib_ini_b4196_6. tl_ini_b4196_6_rib, no gene assigned.
- b4197_mRNA -> b4197_mRNA_1. b4197_mRNA_CONV, no gene assigned.
- b4197_mRNA_1 + 16 fmet_tRNA_met + 16 H2O + 16 rib_30_ini + 16 rib_50 -> 16 IF1_inact + 16 IF2-GDP + 16 IF3_inact + 16 H+ + 16 Phosphate + rib_ini_b4197_16. tl_ini_b4197_16_rib, no gene assigned.
- b4197_mRNA_1 + fmet_tRNA_met + H2O + rib_30_ini + rib_50 -> IF1_inact + IF2-GDP + IF3_inact + H+ + Phosphate + rib_ini_b4197_1. tl_ini_b4197_1_rib, no gene assigned.
- b4197_mRNA_1 + 8 fmet_tRNA_met + 8 H2O + 8 rib_30_ini + 8 rib_50 -> 8 IF1_inact + 8 IF2-GDP + 8 IF3_inact + 8 H+ + 8 Phosphate + rib_ini_b4197_8. tl_ini_b4197_8_rib, no gene assigned.
- b4198_mRNA -> b4198_mRNA_1. b4198_mRNA_CONV, no gene assigned.
- b4198_mRNA_1 + 13 fmet_tRNA_met + 13 H2O + 13 rib_30_ini + 13 rib_50 -> 13 IF1_inact + 13 IF2-GDP + 13 IF3_inact + 13 H+ + 13 Phosphate + rib_ini_b4198_13. tl_ini_b4198_13_rib, no gene assigned.
- b4198_mRNA_1 + fmet_tRNA_met + H2O + rib_30_ini + rib_50 -> IF1_inact + IF2-GDP + IF3_inact + H+ + Phosphate + rib_ini_b4198_1. tl_ini_b4198_1_rib, no gene assigned.
- b4198_mRNA_1 + 6 fmet_tRNA_met + 6 H2O + 6 rib_30_ini + 6 rib_50 -> 6 IF1_inact + 6 IF2-GDP + 6 IF3_inact + 6 H+ + 6 Phosphate + rib_ini_b4198_6. tl_ini_b4198_6_rib, no gene assigned.
- RNAP_24 + TU0-8321_DNA_act + 9 ATP C10H12N5O13P3 + 2 CTP C9H12N3O14P3 + 3 GTP C10H12N5O14P3 + 2 UTP C9H11N2O15P3 -> RpoE_mono_inact + 15 Diphosphate + transcr_ini_TU0-8321_cplx. tscr_ini_TU0-8321, no gene assigned.
- GreA_mono + GreB_mono + Mfd_mono + NusA_mono + NusG_mono + Rho_hexa + RpoZ_mono + transcr_ini_TU0-8321_cplx <-> transcr_elo_TU0-8321_cplx. tscr_elo_TU0-8321_ini_rho_dep, no gene assigned.
- 258 ATP C10H12N5O13P3 + 299 CTP C9H12N3O14P3 + 312 GTP C10H12N5O14P3 + 3 H2O + transcr_elo_TU0-8321_cplx + 277 UTP C9H11N2O15P3 -> GreA_mono_inact + GreB_mono_inact + Mfd_mono_inact + NusA_mono_inact + NusG_mono_inact + Rho_hexa_inact + RpoZ_mono_inact + TU0-8321_DNA_neu + TU0-8321_mRNA + 3 ADP C10H12N5O10P2 + 3 H+ + hRNAP_inact + 3 Phosphate + 1143 Diphosphate. tscr_elo_term_TU0-8321_rho_dep, no gene assigned.
- TU0-8321_DNA_neu -> TU0-8321_DNA_act. TU0-8321_DNA_act_bind, no gene assigned.
- RNase_III_dim + TU0-8321_mRNA <-> TU0-8321_mRNA_cleav_cplx. TU0-8321_cleavage_cplx, no gene assigned.
- TU0-8321_mRNA_cleav_cplx + 107 H2O -> RNase_III_dim_inact + 26 AMP C10H12N5O7P + b3640_mRNA + b3641_mRNA + 25 CMP C9H12N3O8P + 25 GMP C10H12N5O8P + 107 H+ + 30 UMP C9H11N2O9P. TU0-8321_cleavage, no gene assigned.
- b3640_mRNA -> b3640_mRNA_1. b3640_mRNA_CONV, no gene assigned.
- b3640_mRNA_1 + fmet_tRNA_met + H2O + rib_30_ini + rib_50 -> IF1_inact + IF2-GDP + IF3_inact + H+ + Phosphate + rib_ini_b3640_1. tl_ini_b3640_1_rib, no gene assigned.
- b3640_mRNA_1 + 4 fmet_tRNA_met + 4 H2O + 4 rib_30_ini + 4 rib_50 -> 4 IF1_inact + 4 IF2-GDP + 4 IF3_inact + 4 H+ + 4 Phosphate + rib_ini_b3640_4. tl_ini_b3640_4_rib, no gene assigned.
- b3640_mRNA_1 + 8 fmet_tRNA_met + 8 H2O + 8 rib_30_ini + 8 rib_50 -> 8 IF1_inact + 8 IF2-GDP + 8 IF3_inact + 8 H+ + 8 Phosphate + rib_ini_b3640_8. tl_ini_b3640_8_rib, no gene assigned.
- b3641_mRNA -> b3641_mRNA_1. b3641_mRNA_CONV, no gene assigned.
- b3641_mRNA_1 + 11 fmet_tRNA_met + 11 H2O + 11 rib_30_ini + 11 rib_50 -> 11 IF1_inact + 11 IF2-GDP + 11 IF3_inact + 11 H+ + 11 Phosphate + rib_ini_b3641_11. tl_ini_b3641_11_rib, no gene assigned.
- b3641_mRNA_1 + fmet_tRNA_met + H2O + rib_30_ini + rib_50 -> IF1_inact + IF2-GDP + IF3_inact + H+ + Phosphate + rib_ini_b3641_1. tl_ini_b3641_1_rib, no gene assigned.
- b3641_mRNA_1 + 5 fmet_tRNA_met + 5 H2O + 5 rib_30_ini + 5 rib_50 -> 5 IF1_inact + 5 IF2-GDP + 5 IF3_inact + 5 H+ + 5 Phosphate + rib_ini_b3641_5. tl_ini_b3641_5_rib, no gene assigned.
- RNAP_24 + TU0-8380_DNA_act + 8 ATP C10H12N5O13P3 + 3 CTP C9H12N3O14P3 + 2 GTP C10H12N5O14P3 + 3 UTP C9H11N2O15P3 -> RpoE_mono_inact + 15 Diphosphate + transcr_ini_TU0-8380_cplx. tscr_ini_TU0-8380, no gene assigned.
- GreA_mono + GreB_mono + Mfd_mono + NusA_mono + NusG_mono + Rho_hexa + RpoZ_mono + transcr_ini_TU0-8380_cplx <-> transcr_elo_TU0-8380_cplx. tscr_elo_TU0-8380_ini_rho_dep, no gene assigned.
- 59 ATP C10H12N5O13P3 + 58 CTP C9H12N3O14P3 + 57 GTP C10H12N5O14P3 + 3 H2O + transcr_elo_TU0-8380_cplx + 50 UTP C9H11N2O15P3 -> GreA_mono_inact + GreB_mono_inact + Mfd_mono_inact + NusA_mono_inact + NusG_mono_inact + Rho_hexa_inact + RpoZ_mono_inact + TU0-8380_DNA_neu + 3 ADP C10H12N5O10P2 + b1677_mRNA + 3 H+ + hRNAP_inact + 3 Phosphate + 221 Diphosphate. tscr_elo_term_TU0-8380_rho_dep, no gene assigned.
- TU0-8380_DNA_neu -> TU0-8380_DNA_act. TU0-8380_DNA_act_bind, no gene assigned.
- b1677_mRNA -> b1677_mRNA_1. b1677_mRNA_CONV, no gene assigned.
- b1677_mRNA_1 + fmet_tRNA_met + H2O + rib_30_ini + rib_50 -> IF1_inact + IF2-GDP + IF3_inact + H+ + Phosphate + rib_ini_b1677_1. tl_ini_b1677_1_rib, no gene assigned.
- b1677_mRNA_1 + 2 fmet_tRNA_met + 2 H2O + 2 rib_30_ini + 2 rib_50 -> 2 IF1_inact + 2 IF2-GDP + 2 IF3_inact + 2 H+ + 2 Phosphate + rib_ini_b1677_2. tl_ini_b1677_2_rib, no gene assigned.
- b1677_mRNA_1 + 4 fmet_tRNA_met + 4 H2O + 4 rib_30_ini + 4 rib_50 -> 4 IF1_inact + 4 IF2-GDP + 4 IF3_inact + 4 H+ + 4 Phosphate + rib_ini_b1677_4. tl_ini_b1677_4_rib, no gene assigned.
- RNAP_24 + TU00025_DNA_act + 4 ATP C10H12N5O13P3 + CTP C9H12N3O14P3 + 5 GTP C10H12N5O14P3 + 6 UTP C9H11N2O15P3 -> RpoE_mono_inact + 15 Diphosphate + transcr_ini_TU00025_cplx. tscr_ini_TU00025, no gene assigned.
- GreA_mono + GreB_mono + Mfd_mono + NusA_mono + NusG_mono + Rho_hexa + RpoZ_mono + transcr_ini_TU00025_cplx <-> transcr_elo_TU00025_cplx. tscr_elo_TU00025_ini_rho_dep, no gene assigned.
- 1019 ATP C10H12N5O13P3 + 1174 CTP C9H12N3O14P3 + 1147 GTP C10H12N5O14P3 + 3 H2O + transcr_elo_TU00025_cplx + 906 UTP C9H11N2O15P3 -> GreA_mono_inact + GreB_mono_inact + Mfd_mono_inact + NusA_mono_inact + NusG_mono_inact + Rho_hexa_inact + RpoZ_mono_inact + TU00025_DNA_neu + TU00025_mRNA + 3 ADP C10H12N5O10P2 + 3 H+ + hRNAP_inact + 3 Phosphate + 4243 Diphosphate. tscr_elo_term_TU00025_rho_dep, no gene assigned.
- TU00025_DNA_neu -> TU00025_DNA_act. TU00025_DNA_act_bind, no gene assigned.
- RNase_III_dim + TU00025_mRNA <-> TU00025_mRNA_cleav_cplx. TU00025_cleavage_cplx, no gene assigned.
- TU00025_mRNA_cleav_cplx + 15 H2O -> RNase_III_dim_inact + 5 AMP C10H12N5O7P + b0756_v1_mRNA + b0757_v1_mRNA + b0758_v1_mRNA + b0759_v1_mRNA + 3 CMP C9H12N3O8P + 4 GMP C10H12N5O8P + 15 H+. TU00025_cleavage, no gene assigned.
- b0756_v1_mRNA -> b0756_mRNA_1. b0756_v1_mRNA_CONV, no gene assigned.
- b0756_mRNA_1 + 10 fmet_tRNA_met + 10 H2O + 10 rib_30_ini + 10 rib_50 -> 10 IF1_inact + 10 IF2-GDP + 10 IF3_inact + 10 H+ + 10 Phosphate + rib_ini_b0756_10. tl_ini_b0756_10_rib, no gene assigned.
- b0756_mRNA_1 + fmet_tRNA_met + H2O + rib_30_ini + rib_50 -> IF1_inact + IF2-GDP + IF3_inact + H+ + Phosphate + rib_ini_b0756_1. tl_ini_b0756_1_rib, no gene assigned.
- b0756_mRNA_1 + 20 fmet_tRNA_met + 20 H2O + 20 rib_30_ini + 20 rib_50 -> 20 IF1_inact + 20 IF2-GDP + 20 IF3_inact + 20 H+ + 20 Phosphate + rib_ini_b0756_20. tl_ini_b0756_20_rib, no gene assigned.
- b0757_v1_mRNA -> b0757_mRNA_1. b0757_v1_mRNA_CONV, no gene assigned.
- b0757_mRNA_1 + 11 fmet_tRNA_met + 11 H2O + 11 rib_30_ini + 11 rib_50 -> 11 IF1_inact + 11 IF2-GDP + 11 IF3_inact + 11 H+ + 11 Phosphate + rib_ini_b0757_11. tl_ini_b0757_11_rib, no gene assigned.
- b0757_mRNA_1 + fmet_tRNA_met + H2O + rib_30_ini + rib_50 -> IF1_inact + IF2-GDP + IF3_inact + H+ + Phosphate + rib_ini_b0757_1. tl_ini_b0757_1_rib, no gene assigned.
- b0757_mRNA_1 + 22 fmet_tRNA_met + 22 H2O + 22 rib_30_ini + 22 rib_50 -> 22 IF1_inact + 22 IF2-GDP + 22 IF3_inact + 22 H+ + 22 Phosphate + rib_ini_b0757_22. tl_ini_b0757_22_rib, no gene assigned.
- b0758_v1_mRNA -> b0758_mRNA_1. b0758_v1_mRNA_CONV, no gene assigned.
- b0758_mRNA_1 + 10 fmet_tRNA_met + 10 H2O + 10 rib_30_ini + 10 rib_50 -> 10 IF1_inact + 10 IF2-GDP + 10 IF3_inact + 10 H+ + 10 Phosphate + rib_ini_b0758_10. tl_ini_b0758_10_rib, no gene assigned.
- b0758_mRNA_1 + fmet_tRNA_met + H2O + rib_30_ini + rib_50 -> IF1_inact + IF2-GDP + IF3_inact + H+ + Phosphate + rib_ini_b0758_1. tl_ini_b0758_1_rib, no gene assigned.
- b0758_mRNA_1 + 20 fmet_tRNA_met + 20 H2O + 20 rib_30_ini + 20 rib_50 -> 20 IF1_inact + 20 IF2-GDP + 20 IF3_inact + 20 H+ + 20 Phosphate + rib_ini_b0758_20. tl_ini_b0758_20_rib, no gene assigned.
- b0759_v1_mRNA -> b0759_mRNA_1. b0759_v1_mRNA_CONV, no gene assigned.
- b0759_mRNA_1 + 19 fmet_tRNA_met + 19 H2O + 19 rib_30_ini + 19 rib_50 -> 19 IF1_inact + 19 IF2-GDP + 19 IF3_inact + 19 H+ + 19 Phosphate + rib_ini_b0759_19. tl_ini_b0759_19_rib, no gene assigned.
- b0759_mRNA_1 + fmet_tRNA_met + H2O + rib_30_ini + rib_50 -> IF1_inact + IF2-GDP + IF3_inact + H+ + Phosphate + rib_ini_b0759_1. tl_ini_b0759_1_rib, no gene assigned.
- b0759_mRNA_1 + 9 fmet_tRNA_met + 9 H2O + 9 rib_30_ini + 9 rib_50 -> 9 IF1_inact + 9 IF2-GDP + 9 IF3_inact + 9 H+ + 9 Phosphate + rib_ini_b0759_9. tl_ini_b0759_9_rib, no gene assigned.
- RNAP_24 + TU00097_DNA_act + 3 ATP C10H12N5O13P3 + CTP C9H12N3O14P3 + 6 GTP C10H12N5O14P3 + 6 UTP C9H11N2O15P3 -> RpoE_mono_inact + 15 Diphosphate + transcr_ini_TU00097_cplx. tscr_ini_TU00097, no gene assigned.
- GreA_mono + GreB_mono + Mfd_mono + NusA_mono + NusG_mono + Rho_hexa + RpoZ_mono + transcr_ini_TU00097_cplx <-> transcr_elo_TU00097_cplx. tscr_elo_TU00097_ini_rho_dep, no gene assigned.
- 875 ATP C10H12N5O13P3 + 1049 CTP C9H12N3O14P3 + 1174 GTP C10H12N5O14P3 + 3 H2O + transcr_elo_TU00097_cplx + 1065 UTP C9H11N2O15P3 -> GreA_mono_inact + GreB_mono_inact + Mfd_mono_inact + NusA_mono_inact + NusG_mono_inact + Rho_hexa_inact + RpoZ_mono_inact + TU00097_DNA_neu + TU00097_mRNA + 3 ADP C10H12N5O10P2 + 3 H+ + hRNAP_inact + 3 Phosphate + 4160 Diphosphate. tscr_elo_term_TU00097_rho_dep, no gene assigned.
- TU00097_DNA_neu -> TU00097_DNA_act. TU00097_DNA_act_bind, no gene assigned.
- RNase_III_dim + TU00097_mRNA <-> TU00097_mRNA_cleav_cplx. TU00097_cleavage_cplx, no gene assigned.
- TU00097_mRNA_cleav_cplx + 197 H2O -> RNase_III_dim_inact + 53 AMP C10H12N5O7P + b0978_mRNA + b0979_mRNA + b0980_v1_mRNA + 38 CMP C9H12N3O8P + 52 GMP C10H12N5O8P + 197 H+ + 52 UMP C9H11N2O9P. TU00097_cleavage, no gene assigned.
- b0978_mRNA -> b0978_mRNA_1. b0978_mRNA_CONV, no gene assigned.
- b0978_mRNA_1 + 15 fmet_tRNA_met + 15 H2O + 15 rib_30_ini + 15 rib_50 -> 15 IF1_inact + 15 IF2-GDP + 15 IF3_inact + 15 H+ + 15 Phosphate + rib_ini_b0978_15. tl_ini_b0978_15_rib, no gene assigned.
- b0978_mRNA_1 + fmet_tRNA_met + H2O + rib_30_ini + rib_50 -> IF1_inact + IF2-GDP + IF3_inact + H+ + Phosphate + rib_ini_b0978_1. tl_ini_b0978_1_rib, no gene assigned.
- b0978_mRNA_1 + 30 fmet_tRNA_met + 30 H2O + 30 rib_30_ini + 30 rib_50 -> 30 IF1_inact + 30 IF2-GDP + 30 IF3_inact + 30 H+ + 30 Phosphate + rib_ini_b0978_30. tl_ini_b0978_30_rib, no gene assigned.
- b0979_mRNA -> b0979_mRNA_1. b0979_mRNA_CONV, no gene assigned.
- b0979_mRNA_1 + 11 fmet_tRNA_met + 11 H2O + 11 rib_30_ini + 11 rib_50 -> 11 IF1_inact + 11 IF2-GDP + 11 IF3_inact + 11 H+ + 11 Phosphate + rib_ini_b0979_11. tl_ini_b0979_11_rib, no gene assigned.
- b0979_mRNA_1 + fmet_tRNA_met + H2O + rib_30_ini + rib_50 -> IF1_inact + IF2-GDP + IF3_inact + H+ + Phosphate + rib_ini_b0979_1. tl_ini_b0979_1_rib, no gene assigned.
- b0979_mRNA_1 + 22 fmet_tRNA_met + 22 H2O + 22 rib_30_ini + 22 rib_50 -> 22 IF1_inact + 22 IF2-GDP + 22 IF3_inact + 22 H+ + 22 Phosphate + rib_ini_b0979_22. tl_ini_b0979_22_rib, no gene assigned.
- b0980_v1_mRNA -> b0980_mRNA_1. b0980_v1_mRNA_CONV, no gene assigned.
- b0980_mRNA_1 + 12 fmet_tRNA_met + 12 H2O + 12 rib_30_ini + 12 rib_50 -> 12 IF1_inact + 12 IF2-GDP + 12 IF3_inact + 12 H+ + 12 Phosphate + rib_ini_b0980_12. tl_ini_b0980_12_rib, no gene assigned.
- b0980_mRNA_1 + fmet_tRNA_met + H2O + rib_30_ini + rib_50 -> IF1_inact + IF2-GDP + IF3_inact + H+ + Phosphate + rib_ini_b0980_1. tl_ini_b0980_1_rib, no gene assigned.
- b0980_mRNA_1 + 25 fmet_tRNA_met + 25 H2O + 25 rib_30_ini + 25 rib_50 -> 25 IF1_inact + 25 IF2-GDP + 25 IF3_inact + 25 H+ + 25 Phosphate + rib_ini_b0980_25. tl_ini_b0980_25_rib, no gene assigned.
- RNAP_24 + TU00425_DNA_act + 8 ATP C10H12N5O13P3 + 5 GTP C10H12N5O14P3 + 3 UTP C9H11N2O15P3 -> RpoE_mono_inact + 15 Diphosphate + transcr_ini_TU00425_cplx. tscr_ini_TU00425, no gene assigned.
- GreA_mono + GreB_mono + Mfd_mono + NusA_mono + NusG_mono + Rho_hexa + RpoZ_mono + transcr_ini_TU00425_cplx <-> transcr_elo_TU00425_cplx. tscr_elo_TU00425_ini_rho_dep, no gene assigned.
- 327 ATP C10H12N5O13P3 + 292 CTP C9H12N3O14P3 + 331 GTP C10H12N5O14P3 + 3 H2O + transcr_elo_TU00425_cplx + 288 UTP C9H11N2O15P3 -> GreA_mono_inact + GreB_mono_inact + Mfd_mono_inact + NusA_mono_inact + NusG_mono_inact + Rho_hexa_inact + RpoZ_mono_inact + TU00425_DNA_neu + 3 ADP C10H12N5O10P2 + b1136_mRNA + 3 H+ + hRNAP_inact + 3 Phosphate + 1235 Diphosphate. tscr_elo_term_TU00425_rho_dep, no gene assigned.
- TU00425_DNA_neu -> TU00425_DNA_act. TU00425_DNA_act_bind, no gene assigned.
- b1136_mRNA -> b1136_mRNA_1. b1136_mRNA_CONV, no gene assigned.
- b1136_mRNA_1 + 12 fmet_tRNA_met + 12 H2O + 12 rib_30_ini + 12 rib_50 -> 12 IF1_inact + 12 IF2-GDP + 12 IF3_inact + 12 H+ + 12 Phosphate + rib_ini_b1136_12. tl_ini_b1136_12_rib, no gene assigned.
- b1136_mRNA_1 + fmet_tRNA_met + H2O + rib_30_ini + rib_50 -> IF1_inact + IF2-GDP + IF3_inact + H+ + Phosphate + rib_ini_b1136_1. tl_ini_b1136_1_rib, no gene assigned.
- b1136_mRNA_1 + 24 fmet_tRNA_met + 24 H2O + 24 rib_30_ini + 24 rib_50 -> 24 IF1_inact + 24 IF2-GDP + 24 IF3_inact + 24 H+ + 24 Phosphate + rib_ini_b1136_24. tl_ini_b1136_24_rib, no gene assigned.
- RpoE_mono + RpoE_mono_Prot_min_slack + 100000 RpoE_mono_Prot_max_slack ->. DM_RpoE_mono, no gene assigned.
- GreA_mono + GreB_mono + Mfd_mono + NusA_mono + NusG_mono + Rho_hexa + RpoZ_mono + transcr_ini_TU-8421_cplx <-> transcr_elo_TU-8421_cplx. tscr_elo_TU-8421_ini_rho_dep, no gene assigned.
- b4041_mRNA -> b4041_mRNA_1. b4041_mRNA_CONV, no gene assigned.
- b4041_mRNA_1 + fmet_tRNA_met + H2O + rib_30_ini + rib_50 -> IF1_inact + IF2-GDP + IF3_inact + H+ + Phosphate + rib_ini_b4041_1. tl_ini_b4041_1_rib, no gene assigned.
- b4041_mRNA_1 + 23 fmet_tRNA_met + 23 H2O + 23 rib_30_ini + 23 rib_50 -> 23 IF1_inact + 23 IF2-GDP + 23 IF3_inact + 23 H+ + 23 Phosphate + rib_ini_b4041_23. tl_ini_b4041_23_rib, no gene assigned.
- b4041_mRNA_1 + 47 fmet_tRNA_met + 47 H2O + 47 rib_30_ini + 47 rib_50 -> 47 IF1_inact + 47 IF2-GDP + 47 IF3_inact + 47 H+ + 47 Phosphate + rib_ini_b4041_47. tl_ini_b4041_47_rib, no gene assigned.
- RffM_mono + UDP-N-acetyl-D-mannosaminouronate + Undecaprenyl diphospho N-acetyl-glucosamine -> RffM_uacmamu_cplx. ACMAMUT_RffM_A, no gene assigned.
- RffM_uacmamu_cplx -> RffM_unagamu_cplx. ACMAMUT_RffM_B, no gene assigned.
- RffM_unagamu_cplx -> H+ + UDP C9H11N2O12P2 + Undecaprenyl-diphospho-N-acetylglucosamine-N-acetylmannosaminuronate + RffM_mono_inact. ACMAMUT_RffM_C, no gene assigned.
- RffM_mono_inact -> RffM_mono + DM_RffM_mono_ProtM_min_slack + DM_RffM_mono_ProtM_max_slack. RffM_DREC, no gene assigned.
- RffM_mono + DM_RffM_mono_ProtM_min_slack + 100000 DM_RffM_mono_ProtM_max_slack ->. DM_RffM_mono, no gene assigned.
- RffE_mono + UDP-N-acetyl-D-glucosamine -> RffE_uacgam_cplx. UAG2E_RffE_A, no gene assigned.
- RffE_uacgam_cplx -> RffE_uacmam_cplx. UAG2E_RffE_B, no gene assigned.
- RffE_uacmam_cplx -> uacmam + RffE_mono_inact. UAG2E_RffE_C, no gene assigned.
- RffE_mono_inact -> RffE_mono + DM_RffE_mono_ProtM_min_slack + DM_RffE_mono_ProtM_max_slack. RffE_DREC, no gene assigned.
- RffE_mono + DM_RffE_mono_ProtM_min_slack + 100000 DM_RffE_mono_ProtM_max_slack ->. DM_RffE_mono, no gene assigned.
- RffE_mono + uacmam -> RffE_uacmam_cplx_R. UAG2E_RffE_E, no gene assigned.
- RffE_uacmam_cplx_R -> RffE_uacgam_cplx_R. UAG2E_RffE_F, no gene assigned.
- RffE_uacgam_cplx_R -> UDP-N-acetyl-D-glucosamine + RffE_mono_inact. UAG2E_RffE_G, no gene assigned.
- (R)-3-Hydroxytetradecanoyl-[acyl-carrier protein] + UDP-N-acetyl-D-glucosamine + AcpP_LpxA_cplx -> AcpP_LpxA_3hmrsACP_cplx. UAGAAT_AcpP_LpxA_A, no gene assigned.
- AcpP_LpxA_3hmrsACP_cplx -> AcpP_LpxA_u3aga_cplx. UAGAAT_AcpP_LpxA_B, no gene assigned.
- AcpP_LpxA_u3aga_cplx -> ACP + UDP-3-O-(3-hydroxytetradecanoyl)-N-acetylglucosamine + AcpP_LpxA_cplx_inact. UAGAAT_AcpP_LpxA_C, no gene assigned.
- AcpP_LpxA_cplx_inact -> AcpP_LpxA_cplx + DM_AcpP_LpxA_cplx_ProtM_min_slack + DM_AcpP_LpxA_cplx_ProtM_max_slack. AcpP_LpxA_DREC, no gene assigned.
- AcpP_LpxA_cplx + DM_AcpP_LpxA_cplx_ProtM_min_slack + 100000 DM_AcpP_LpxA_cplx_ProtM_max_slack ->. DM_AcpP_LpxA_cplx, no gene assigned.
- LpxC_mono + H2O + UDP-3-O-(3-hydroxytetradecanoyl)-N-acetylglucosamine -> LpxC_u3aga_cplx. UHGADA_LpxC_A, no gene assigned.
- LpxC_u3aga_cplx -> LpxC_u3hga_cplx. UHGADA_LpxC_B, no gene assigned.
- LpxC_u3hga_cplx -> ac + UDP-3-O-(3-hydroxytetradecanoyl)-D-glucosamine + LpxC_mono_inact. UHGADA_LpxC_C, no gene assigned.
- LpxC_mono_inact -> LpxC_mono + DM_LpxC_mono_ProtM_min_slack + DM_LpxC_mono_ProtM_max_slack. LpxC_DREC, no gene assigned.
- LpxC_mono + DM_LpxC_mono_ProtM_min_slack + 100000 DM_LpxC_mono_ProtM_max_slack ->. DM_LpxC_mono, no gene assigned.
- RffD_mono + H2O + 2 NAD+ + uacmam -> RffD_uacmam_cplx. UACMAMO_RffD_A, no gene assigned.
- RffD_uacmam_cplx -> RffD_uacmamu_cplx. UACMAMO_RffD_B, no gene assigned.
- RffD_uacmamu_cplx -> 3 H+ + 2 NADH + UDP-N-acetyl-D-mannosaminouronate + RffD_mono_inact. UACMAMO_RffD_C, no gene assigned.
- RffD_mono_inact -> RffD_mono + DM_RffD_mono_ProtM_min_slack + DM_RffD_mono_ProtM_max_slack. RffD_DREC, no gene assigned.
- RffD_mono + DM_RffD_mono_ProtM_min_slack + 100000 DM_RffD_mono_ProtM_max_slack ->. DM_RffD_mono, no gene assigned.
- CysG_mono + fe2 + scl -> CysG_scl_cplx_2. SHCHF_CysG_A, no gene assigned.
- CysG_scl_cplx_2 -> CysG_sheme_cplx. SHCHF_CysG_B, no gene assigned.
- CysG_sheme_cplx -> 3 H+ + sheme + CysG_mono_inact. SHCHF_CysG_C, no gene assigned.
- CysG_mono_inact -> CysG_mono + DM_CysG_mono_ProtM_min_slack + DM_CysG_mono_ProtM_max_slack. CysG_DREC, no gene assigned.
- CysG_mono + NAD+ + dscl -> CysG_dscl_cplx. SHCHD2_CysG_A, no gene assigned.
- CysG_dscl_cplx -> CysG_scl_cplx. SHCHD2_CysG_B, no gene assigned.
- CysG_scl_cplx -> H+ + NADH + scl + CysG_mono_inact. SHCHD2_CysG_C, no gene assigned.
- CysG_mono + 2 amet + Uroporphyrinogen III -> CysG_uppg3_cplx. UPP3MT_CysG_A, no gene assigned.
- CysG_uppg3_cplx -> CysG_dscl_cplx_2. UPP3MT_CysG_B, no gene assigned.
- CysG_dscl_cplx_2 -> 2 S-Adenosyl-L-homocysteine + H+ + dscl + CysG_mono_inact. UPP3MT_CysG_C, no gene assigned.
- CysG_mono + DM_CysG_mono_ProtM_min_slack + 100000 DM_CysG_mono_ProtM_max_slack ->. DM_CysG_mono, no gene assigned.
- Fre_mono + H+ + NADPH + Riboflavin C17H20N4O6 -> Fre_ribflv_cplx. FLVR_Fre_A, no gene assigned.
- Fre_ribflv_cplx -> Fre_rbflvrd_cplx. FLVR_Fre_B, no gene assigned.
- Fre_rbflvrd_cplx -> NADP+ + Reduced riboflavin + Fre_mono_inact. FLVR_Fre_C, no gene assigned.
- Fre_mono + H+ + NADH + FMN C17H19N4O9P -> Fre_fmn_cplx. FMNRx_Fre_A, no gene assigned.
- Fre_fmn_cplx -> Fre_fmnh2_cplx. FMNRx_Fre_B, no gene assigned.